One subsystem of Path2Models BMID000000140483, a genome-scale metabolic model of Yersinia pseudotuberculosis serotype IB (strain PB1/+): 18 reactions and 21 genes.
The model assigns no subsystems; reactions are grouped by the KEGG pathway of their KEGG reaction, so a group may be only a fragment of its pathway. Arrows are two-way because the pipeline did not curate directions.

- H2O + acryloyl-CoA(4-) <-> 3-hydroxypropanoyl-CoA(4-) in the intracellular. 3-Hydroxypropionyl-CoA hydro-lyase (EC 4.2.1.116, 4.2.1.17), encoded by YPTS_0283 or YPTS_2733.
- methylglyoxal + phosphate <-> glycerone phosphate in the intracellular. glycerone-phosphate phosphate-lyase (methylglyoxal-forming) (EC 4.2.3.3), encoded by YPTS_1565 or MetaCyc_GHIH_1684_MONOMER.
- H(+) + malonyl-CoA(5-) + ADP + phosphate <-> acetyl-CoA(4-) + ATP + bicarbonate in the intracellular. Acetyl-CoA:carbon-dioxide ligase (ADP-forming) (EC 6.4.1.2), encoded by YPTS_2711 or YPTS_3107 or YPTS_3758 or YPTS_3759.
- CoA + 3-oxopropanoate + NAD(+) <-> NADH(2-) + CO(2) + acetyl-CoA(4-) in the intracellular. 3-Oxopropanoate:NAD+ oxidoreductase (decarboxylating, CoA-acetylating) (EC 1.2.1.-, 1.2.1.18, 1.2.1.27), encoded by YPTS_1126 or MetaCyc_GHIH_1234_MONOMER.
- CO(2) + acetyl-CoA(4-) + NADPH <-> CoA + 3-oxopropanoate + NADP(+) in the intracellular. 3-Oxopropanoate:NADP+ oxidoreductase (decarboxylating, CoA-acetylating) (EC 1.2.1.-, 1.2.1.18), encoded by YPTS_1126.
- 3-oxopropanoate + L-glutamate <-> beta-alanine zwitterion + 2-oxoglutarate in the intracellular. beta-alanine:2-oxoglutarate aminotransferase (EC 2.6.1.19, 2.6.1.55), encoded by YPTS_2916 or MetaCyc_GHIH_3048_MONOMER.
- 3-oxopropanoate + L-alanine zwitterion <-> beta-alanine zwitterion + pyruvate in the intracellular. L-Alanine:3-oxopropanoate aminotransferase (EC 2.6.1.18), encoded by YPTS_2916.
- H(+) + malonyl-CoA(5-) + NADPH <-> CoA + 3-oxopropanoate + NADP(+) in the intracellular. 3-oxopropanoate:NADP+ oxidoreductase (CoA-malonylating) (EC 1.2.1.-, 1.2.1.18, 1.2.1.75), encoded by YPTS_1126.
- CoA + NAD(+) + (S)-methylmalonate semialdehyde <-> NADH(2-) + CO(2) + propionyl-CoA(4-) in the intracellular. (S)-Methylmalonate semialdehyde:NAD+ oxidoreductase (CoA-propanoylating) (EC 1.2.1.27), encoded by YPTS_1126.
- H(+) + NADH(2-) + (R)-methylmalonyl-CoA(5-) <-> CoA + NAD(+) + (S)-methylmalonate semialdehyde in the intracellular. 3-Oxopropanoate:NAD+ oxidoreductase (decarboxylating, CoA-acetylating) (EC 1.2.1.18), encoded by YPTS_1126.
- CoA + propanoyl phosphate <-> propionyl-CoA(4-) + phosphate in the intracellular. propanoyl-CoA:phosphate propanoyltransferase (EC 2.3.1.8, 2.3.1.n10), encoded by YPTS_2692.
- formate + propionyl-CoA(4-) <-> CoA + 2-oxobutanoate in the intracellular. propanoyl-CoA:formate C-propanoyltransferase (EC 2.3.1.54), encoded by YPTS_1509.
- H(+) + AMP + propionyl-CoA(4-) <-> CoA + propanoyl-AMP(1-) in the intracellular. Propionyladenylate:CoA propionyltransferase (EC 6.2.1.1, 6.2.1.17), encoded by YPTS_0332.
- H(+) + ATP + propionate <-> diphosphate(3-) + propanoyl-AMP(1-) in the intracellular. ATP:propanoate adenylyltransferase (EC 2.8.3.1, 6.2.1.1, 6.2.1.17), encoded by YPTS_0332.
- (2S,3R)-3-hydroxybutane-1,2,3-tricarboxylate <-> (Z)-but-2-ene-1,2,3-tricarboxylate + H2O in the intracellular. (2S,3R)-3-Hydroxybutane-1,2,3-tricarboxylate hydro-lyase (EC 4.2.1.99), encoded by YPTS_0746 or MetaCyc_GHIH_850_MONOMER.
- ATP + propionate <-> propanoyl phosphate + ADP in the intracellular. ATP:propanoate phosphotransferase (EC 2.7.2.1, 2.7.2.15), encoded by YPTS_2691 or MetaCyc_GHIH_2818_MONOMER.
- ADP + phosphate + succinyl-CoA(5-) <-> CoA + succinate(2-) + ATP in the intracellular. Succinate:CoA ligase (ADP-forming) (EC 6.2.1.4, 6.2.1.5), encoded by YPTS_1226 or YPTS_1227.
- H(+) + CoA + succinate(2-) + GTP <-> GDP(2-) + phosphate + succinyl-CoA(5-) in the intracellular. Succinate:CoA ligase (GDP-forming) (EC 6.2.1.4), encoded by YPTS_1226 or YPTS_1227.

Genes: YPTS_1226, YPTS_1227, YPTS_1126, YPTS_0283, YPTS_2733, MetaCyc_GHIH_1234_MONOMER, YPTS_2916, MetaCyc_GHIH_3048_MONOMER, YPTS_1565, MetaCyc_GHIH_1684_MONOMER, YPTS_2711, YPTS_3107, YPTS_3758, YPTS_3759, YPTS_2692, YPTS_1509, YPTS_0746, MetaCyc_GHIH_850_MONOMER, YPTS_0332, YPTS_2691, MetaCyc_GHIH_2818_MONOMER

Subsystem: Propanoate metabolism